L-valine degradation I in an organism or community that the file does not name
Subsystem of Rectum.out.p_ctg.gfa.seq.fa.len.circular.fa.047 (ParkinsonLab/ChickenGIT_modeling), a genome-scale metabolic model of an organism or community that the file does not name. It holds 3 reactions and 1 gene.

1. 2-Methyl-3-oxopropanoate:NAD+ oxidoreductase (CoA-propanoylating), EC 1.2.1.27
   NAD + CoA + 3-Oxo-2-methylpropanoate → CO2 + NADH + Propionyl-CoA  (cytosol)
   Genes: Rectum_out_p_ctg_gfa_seq_fa_len_circular_1582658_1584088
   KEGG R00922; MetaNetX MNXR101662

2. 3-Oxopropanoate:NAD+ oxidoreductase (decarboxylating, CoA-acetylating), EC 1.2.1.27
   H2O + NAD + CoA + 3-Oxo-2-methylpropanoate → H+ + NADH + Propionyl-CoA + H2CO3  (cytosol)
   Genes: Rectum_out_p_ctg_gfa_seq_fa_len_circular_1582658_1584088

3. (S)-Methylmalonate semialdehyde:NAD+ oxidoreductase (CoA-propanoylating), EC 1.2.1.27
   NAD + CoA + (2S)-2-methyl-3-oxopropanoate → CO2 + NADH + Propionyl-CoA  (cytosol)
   Genes: Rectum_out_p_ctg_gfa_seq_fa_len_circular_1582658_1584088